One subsystem of 868 (emmaatlls/git_repository_emma), a genome-scale metabolic model of an organism or community that the file does not name: 213 reactions and 181 genes (part 1 of 2).
The model file names no subsystems; reactions are grouped by the subsystem or pathway that their identifiers have in BiGG, VMH, KEGG or MetaCyc, so a group may be only a fragment of its pathway.

1. 1,2 diacylglycerol transport via flipping (periplasm to cytoplasm, n-C12:0)
   1,2-Diacyl-sn-glycerol (didodecanoyl, n-C12:0) [periplasm] → 1,2-Diacyl-sn-glycerol (didodecanoyl, n-C12:0) [cytosol]
   MetaNetX MNXR94675

2. 1,2 diacylglycerol transport via flipping (periplasm to cytoplasm, n-C14:0)
   1,2-Diacyl-sn-glycerol (ditetradecanoyl, n-C14:0) [periplasm] → 1,2-Diacyl-sn-glycerol (ditetradecanoyl, n-C14:0) [cytosol]
   MetaNetX MNXR94676

3. 1,2 diacylglycerol transport via flipping (periplasm to cytoplasm, n-C14:1)
   1,2-Diacyl-sn-glycerol (ditetradec-7-enoyl, n-C14:1) [periplasm] → 1,2-Diacyl-sn-glycerol (ditetradec-7-enoyl, n-C14:1) [cytosol]
   MetaNetX MNXR94677

4. 1,2 diacylglycerol transport via flipping (periplasm to cytoplasm, n-C16:1)
   1,2-Diacyl-sn-glycerol (dihexadec-9-enoyl, n-C16:1) [periplasm] → 1,2-Diacyl-sn-glycerol (dihexadec-9-enoyl, n-C16:1) [cytosol]
   MetaNetX MNXR94679

5. 1,2 diacylglycerol transport via flipping (periplasm to cytoplasm, n-C18:0)
   1,2-Diacyl-sn-glycerol (dioctadecanoyl, n-C18:0) [periplasm] → 1,2-Diacyl-sn-glycerol (dioctadecanoyl, n-C18:0) [cytosol]
   MetaNetX MNXR94680

6. 1,3-propanediol transporter (facilitated diffusion, periplasm)
   1,3-Propanediol [periplasm] ⇌ 1,3-Propanediol [cytosol]
   MetaNetX MNXR94692

7. 2 5 diketo D gluconate transport via proton symport  reversible  periplasm
   2,5-diketo-D-gluconate [periplasm] + H+ [periplasm] → 2,5-diketo-D-gluconate [cytosol] + H+ [cytosol]

8. 2-Acyl-sn-glycero-3-phosphatidate (n-C16:0) transporter via facilitated diffusion (periplasm)
   2-hexadecanoyl-sn-glycerol 3-phosphate [periplasm] → 2-hexadecanoyl-sn-glycerol 3-phosphate [cytosol]
   Genes: NCJNGA_00892
   MetaNetX MNXR94746

9. 2-Acyl-sn-glycero-3-phosphatidate (n-C18:1) transporter via facilitated diffusion (periplasm)
   2-octadec-11-enoyl-sn-glycerol 3-phosphate [periplasm] → 2-octadec-11-enoyl-sn-glycerol 3-phosphate [cytosol]
   Genes: NCJNGA_00892
   MetaNetX MNXR94749

10. 2-Acyl-sn-glycero-3-phosphoethanolamine (n-C12:0) transporter via facilitated diffusion (periplasm)
   2-Acyl-sn-glycero-3-phosphoethanolamine (n-C12:0) [periplasm] → 2-Acyl-sn-glycero-3-phosphoethanolamine (n-C12:0) [cytosol]
   Genes: NCJNGA_00892
   MetaNetX MNXR94750

11. 2-Acyl-sn-glycero-3-phosphoethanolamine (n-C14:0) transporter via facilitated diffusion (periplasm)
   2-Acyl-sn-glycero-3-phosphoethanolamine (n-C14:0) [periplasm] → 2-Acyl-sn-glycero-3-phosphoethanolamine (n-C14:0) [cytosol]
   Genes: NCJNGA_00892
   MetaNetX MNXR94751

12. 2-Acyl-sn-glycero-3-phosphoethanolamine (n-C14:1) transporter via facilitated diffusion (periplasm)
   2-Acyl-sn-glycero-3-phosphoethanolamine (n-C14:1) [periplasm] → 2-Acyl-sn-glycero-3-phosphoethanolamine (n-C14:1) [cytosol]
   Genes: NCJNGA_00892
   MetaNetX MNXR94752

13. 2-Acyl-sn-glycero-3-phosphoethanolamine (n-C16:0) transporter via facilitated diffusion (periplasm)
   2-Acyl-sn-glycero-3-phosphoethanolamine (n-C16:0) [periplasm] → 2-Acyl-sn-glycero-3-phosphoethanolamine (n-C16:0) [cytosol]
   Genes: NCJNGA_00892
   MetaNetX MNXR94753

14. 2-Acyl-sn-glycero-3-phosphoethanolamine (n-C16:1) transporter via facilitated diffusion (periplasm)
   2-Acyl-sn-glycero-3-phosphoethanolamine (n-C16:1) [periplasm] → 2-Acyl-sn-glycero-3-phosphoethanolamine (n-C16:1) [cytosol]
   Genes: NCJNGA_00892
   MetaNetX MNXR94754

15. 2-Acyl-sn-glycero-3-phosphoethanolamine (n-C18:0) transporter via facilitated diffusion (periplasm)
   2-Acyl-sn-glycero-3-phosphoethanolamine (n-C18:0) [periplasm] → 2-Acyl-sn-glycero-3-phosphoethanolamine (n-C18:0) [cytosol]
   Genes: NCJNGA_00892
   MetaNetX MNXR94755

16. 2-Acyl-sn-glycero-3-phosphoethanolamine (n-C18:1) transporter via facilitated diffusion (periplasm)
   2-Acyl-sn-glycero-3-phosphoethanolamine (n-C18:1) [periplasm] → 2-Acyl-sn-glycero-3-phosphoethanolamine (n-C18:1) [cytosol]
   Genes: NCJNGA_00892
   MetaNetX MNXR94756

17. 2-Acyl-sn-glycero-3-phosphoglycerol (n-C12:0) transporter via facilitated diffusion (periplasm)
   2-Acyl-sn-glycero-3-phosphoglycerol (n-C12:0) [periplasm] → 2-Acyl-sn-glycero-3-phosphoglycerol (n-C12:0) [cytosol]
   Genes: NCJNGA_00892
   MetaNetX MNXR94764

18. 2-Acyl-sn-glycero-3-phosphoglycerol (n-C14:0) transporter via facilitated diffusion (periplasm)
   2-Acyl-sn-glycero-3-phosphoglycerol (n-C14:0) [periplasm] → 2-Acyl-sn-glycero-3-phosphoglycerol (n-C14:0) [cytosol]
   Genes: NCJNGA_00892
   MetaNetX MNXR94765

19. 2-Acyl-sn-glycero-3-phosphoglycerol (n-C14:1) transporter via facilitated diffusion (periplasm)
   2-Acyl-sn-glycero-3-phosphoglycerol (n-C14:1) [periplasm] → 2-Acyl-sn-glycero-3-phosphoglycerol (n-C14:1) [cytosol]
   Genes: NCJNGA_00892
   MetaNetX MNXR94766

20. 2-Acyl-sn-glycero-3-phosphoglycerol (n-C16:0) transporter via facilitated diffusion (periplasm)
   2-Acyl-sn-glycero-3-phosphoglycerol (n-C16:0) [periplasm] → 2-Acyl-sn-glycero-3-phosphoglycerol (n-C16:0) [cytosol]
   Genes: NCJNGA_00892
   MetaNetX MNXR94767

21. 2-Acyl-sn-glycero-3-phosphoglycerol (n-C16:1) transporter via facilitated diffusion (periplasm)
   2-Acyl-sn-glycero-3-phosphoglycerol (n-C16:1) [periplasm] → 2-Acyl-sn-glycero-3-phosphoglycerol (n-C16:1) [cytosol]
   Genes: NCJNGA_00892
   MetaNetX MNXR94768

22. 2-Acyl-sn-glycero-3-phosphoglycerol (n-C18:0) transporter via facilitated diffusion (periplasm)
   2-Acyl-sn-glycero-3-phosphoglycerol (n-C18:0) [periplasm] → 2-Acyl-sn-glycero-3-phosphoglycerol (n-C18:0) [cytosol]
   Genes: NCJNGA_00892
   MetaNetX MNXR94769

23. 2-Acyl-sn-glycero-3-phosphoglycerol (n-C18:1) transporter via facilitated diffusion (periplasm)
   2-Acyl-sn-glycero-3-phosphoglycerol (n-C18:1) [periplasm] → 2-Acyl-sn-glycero-3-phosphoglycerol (n-C18:1) [cytosol]
   Genes: NCJNGA_00892
   MetaNetX MNXR94770

24. H+/Isovalerate symport (periplasm)
   3-Methylbutanoic acid [periplasm] + H+ [periplasm] → 3-Methylbutanoic acid [cytosol] + H+ [cytosol]
   Genes: NCJNGA_02295
   MetaNetX MNXR94916

25. Na+/Isovalerate symport (periplasm)
   3-Methylbutanoic acid [periplasm] + Sodium [periplasm] → 3-Methylbutanoic acid [cytosol] + Sodium [cytosol]
   Genes: NCJNGA_02295
   MetaNetX MNXR94917

26. 4-hydroxybenzoate transport out via antiporter
   4-Hydroxybenzoate [cytosol] + H+ [periplasm] → 4-Hydroxybenzoate [periplasm] + H+ [cytosol]
   Genes: NCJNGA_00415

27. Acetoacetate transport via proton symport  (periplasm)
   Acetoacetate [periplasm] + H+ [periplasm] → Acetoacetate [cytosol] + H+ [cytosol]
   Genes: NCJNGA_02859
   MetaNetX MNXR95207

28. N-Acetyl-D-glucosamine transport via PEP:Pyr PTS  (periplasm)
   N-Acetyl-D-glucosamine [periplasm] + Phosphoenolpyruvate [cytosol] → N-Acetyl-D-glucosamine 6-phosphate [cytosol] + Pyruvate [cytosol]
   Genes: NCJNGA_00011
   MetaNetX MNXR95253

29. Citrate transport via sodium symport  periplasm
   Cis-Aconitate [periplasm] + Sodium [periplasm] → Cis-Aconitate [cytosol] + Sodium [cytosol]
   Genes: NCJNGA_04336 and NCJNGA_04337 and NCJNGA_04338

30. Cisaconitate transport periplasm
   Cis-Aconitate [periplasm] → Cis-Aconitate [cytosol]
   Genes: NCJNGA_04336 and NCJNGA_04337 and NCJNGA_04338
   MetaNetX MNXR95381

31. Acetate reversible transport via proton symport (periplasm)
   Acetate [periplasm] + H+ [periplasm] → Acetate [cytosol] + H+ [cytosol]
   Genes: NCJNGA_02295
   MetaNetX MNXR95429

32. Na+/Acetate symport (periplasm)
   Acetate [periplasm] + Sodium [periplasm] → Acetate [cytosol] + Sodium [cytosol]
   Genes: NCJNGA_02295
   MetaNetX MNXR95430

33. AEP transport via ABC system periplasm
   2-Aminoethylphosphonate [periplasm] + ATP [cytosol] + H2O [cytosol] → 2-Aminoethylphosphonate [cytosol] + ADP [cytosol] + H+ [cytosol] + Phosphate [cytosol]
   Genes: NCJNGA_03854 and NCJNGA_03855 and NCJNGA_03856
   Rhea 32775, 32776; MetaNetX MNXR95498

34. D-alanyl-D-alanine (DalaDala) transport via ABC system (periplasm)
   D-Alanyl-D-alanine [periplasm] + ATP [cytosol] + H2O [cytosol] → ADP [cytosol] + D-Alanyl-D-alanine [cytosol] + H+ [cytosol] + Phosphate [cytosol]
   Genes: (NCJNGA_01211 and NCJNGA_01213 and NCJNGA_04154) or (NCJNGA_00957 and NCJNGA_01704 and NCJNGA_01928 and NCJNGA_03201) or (NCJNGA_01211 and NCJNGA_01212 and NCJNGA_01213 and NCJNGA_04154) or (NCJNGA_00957 and NCJNGA_01212 and NCJNGA_01703 and NCJNGA_01704 and NCJNGA_01926) or (NCJNGA_00957 and NCJNGA_01212 and NCJNGA_01704 and NCJNGA_01926 and NCJNGA_01928) or (NCJNGA_01165 and NCJNGA_01212 and NCJNGA_01213 and NCJNGA_01704 and NCJNGA_01705) or (NCJNGA_01212 and NCJNGA_01213 and NCJNGA_01704 and NCJNGA_01705 and NCJNGA_01926) or (NCJNGA_01212 and NCJNGA_01213 and NCJNGA_01704 and NCJNGA_01705 and NCJNGA_03230)
   MetaNetX MNXR95677

35. L-alanine transport via ABC system (periplasm)
   L-Alanine [periplasm] + ATP [cytosol] + H2O [cytosol] → ADP [cytosol] + L-Alanine [cytosol] + H+ [cytosol] + Phosphate [cytosol]
   Genes: (NCJNGA_00742 and NCJNGA_01546) or (NCJNGA_01543 and NCJNGA_02733 and NCJNGA_03677) or (NCJNGA_01543 and NCJNGA_02733 and NCJNGA_03677 and NCJNGA_03679) or (NCJNGA_02951 and NCJNGA_03676 and NCJNGA_03677 and NCJNGA_03678 and NCJNGA_03679) or (NCJNGA_02951 and NCJNGA_03676 and NCJNGA_03677 and NCJNGA_03679 and NCJNGA_04211)
   MetaNetX MNXR95703

36. Ampicilin transport  periplasm
   Ampicillin [periplasm] → Ampicillin [cytosol]

37. L-aspartate transport via ABC system (periplasm), EC 3.6.3.21
   L-Aspartate [periplasm] + ATP [cytosol] + H2O [cytosol] → ADP [cytosol] + L-Aspartate [cytosol] + H+ [cytosol] + Phosphate [cytosol]
   Genes: (NCJNGA_01360 and NCJNGA_04176) or (NCJNGA_02371 and NCJNGA_04814 and NCJNGA_04816) or (NCJNGA_02371 and NCJNGA_04815 and NCJNGA_04816) or (NCJNGA_02371 and NCJNGA_04814 and NCJNGA_04815 and NCJNGA_04816)
   Rhea 29039, 29040; MetaNetX MNXR96103

38. L-aspartate uptake via facillitated diffusion
   L-Aspartate [periplasm] ⇌ L-Aspartate [cytosol]

39. Transport of (r)-3-hydroxybutanoate [extraorganism-cytosol](passive)
   (R)-3-Hydroxybutanoate [periplasm] + H+ [periplasm] → (R)-3-Hydroxybutanoate [cytosol] + H+ [cytosol]
   Genes: NCJNGA_02479
   MetaNetX MNXR96249

40. Butanesulfonate transport via ABC system (periplasm)
   ATP [cytosol] + Butanesulfonate [periplasm] + H2O [cytosol] → ADP [cytosol] + Butanesulfonate [cytosol] + H+ [cytosol] + Phosphate [cytosol]
   Genes: NCJNGA_00495 or NCJNGA_00830 or (NCJNGA_00495 and NCJNGA_00519) or (NCJNGA_01324 and NCJNGA_02798) or (NCJNGA_01327 and NCJNGA_02803) or (NCJNGA_02798 and NCJNGA_02799) or (NCJNGA_00495 and NCJNGA_00519 and NCJNGA_00520) or (NCJNGA_00519 and NCJNGA_00520 and NCJNGA_00523) or (NCJNGA_00519 and NCJNGA_00520 and NCJNGA_00612) or (NCJNGA_01324 and NCJNGA_02798 and NCJNGA_02799) or (NCJNGA_02797 and NCJNGA_02798 and NCJNGA_02799)
   MetaNetX MNXR96350

41. Butyrate transport via proton symport, reversible (periplasm)
   Butyrate (n-C4:0) [periplasm] + H+ [periplasm] → Butyrate (n-C4:0) [cytosol] + H+ [cytosol]
   Genes: NCJNGA_02295
   MetaNetX MNXR96353

42. Butyrate transport via sodium symport (periplasm)
   Butyrate (n-C4:0) [periplasm] + Sodium [periplasm] → Butyrate (n-C4:0) [cytosol] + Sodium [cytosol]
   Genes: NCJNGA_02295
   MetaNetX MNXR96354

43. Benzoate transport in via proton symport (periplasm)
   Benzoate [periplasm] + H+ [periplasm] → Benzoate [cytosol] + H+ [cytosol]
   Genes: NCJNGA_01635
   MetaNetX MNXR96371

44. Catechol transport via diffusion   periplasm
   Catechol [periplasm] ⇌ Catechol [cytosol]
   MetaNetX MNXR96459

45. Cadmium (Cd+2) transport out via proton antiport (periplasm)
   Cadmium [cytosol] + H+ [periplasm] + Potassium [periplasm] → Cadmium [periplasm] + H+ [cytosol] + Potassium [cytosol]
   Genes: NCJNGA_00936 or (NCJNGA_00935 and NCJNGA_03110)
   MetaNetX MNXR96498

46. L-Cysteinylglycine (Cys-Gly) transport via ABC system (periplasm)
   ATP [cytosol] + Cys Gly [periplasm] + H2O [cytosol] → ADP [cytosol] + Cys Gly [cytosol] + H+ [cytosol] + Phosphate [cytosol]
   Genes: (NCJNGA_00957 and NCJNGA_01704 and NCJNGA_01928 and NCJNGA_03201) or (NCJNGA_00957 and NCJNGA_01212 and NCJNGA_01703 and NCJNGA_01704 and NCJNGA_01926) or (NCJNGA_00957 and NCJNGA_01212 and NCJNGA_01704 and NCJNGA_01926 and NCJNGA_01928) or (NCJNGA_01165 and NCJNGA_01212 and NCJNGA_01213 and NCJNGA_01704 and NCJNGA_01705) or (NCJNGA_01212 and NCJNGA_01213 and NCJNGA_01704 and NCJNGA_01705 and NCJNGA_01926) or (NCJNGA_01212 and NCJNGA_01213 and NCJNGA_01704 and NCJNGA_01705 and NCJNGA_03230)
   MetaNetX MNXR96656

47. Cinnamic acid transport  diffusion  periplasm
   Trans-Cinnamate [cytosol] ⇌ Trans-Cinnamate [periplasm]

48. Chloramphenicol transport via diffusion  periplasm to cytosol
   Chloramphenicol [periplasm] → Chloramphenicol [cytosol]

49. CO2 transporter via diffusion (periplasm)
   CO2 [periplasm] ⇌ CO2 [cytosol]
   Genes: none (spontaneous)
   MetaNetX MNXR96810

50. Cobalt transport out via proton antiporter (periplasm)
   Co2+ [cytosol] + H+ [periplasm] + Potassium [periplasm] → Co2+ [periplasm] + H+ [cytosol] + Potassium [cytosol]
   Genes: NCJNGA_00936 or (NCJNGA_00935 and NCJNGA_03110)
   MetaNetX MNXR96822

51. L-carnitine outward transport (H+ antiport)
   L-Carnitine [periplasm] + H+ [periplasm] → L-Carnitine [cytosol] + H+ [cytosol]
   Genes: NCJNGA_02837
   MetaNetX MNXR96907

52. Co transport via diffusion (periplasm to cytosol)
   Carbon monoxide [periplasm] ⇌ Carbon monoxide [cytosol]
   Genes: none (spontaneous)
   MetaNetX MNXR96863

53. D-alanine transport via ABC peptide transporter
   D-Alanine [periplasm] + ATP [cytosol] + H2O [cytosol] → ADP [cytosol] + D-Alanine [cytosol] + H+ [cytosol] + Phosphate [cytosol]
   Genes: NCJNGA_02951 and NCJNGA_03676 and NCJNGA_03678 and NCJNGA_03679 and NCJNGA_04719

54. Deoxycytidine transport in via proton symport (periplasm)
   Deoxycytidine [periplasm] + H+ [periplasm] → Deoxycytidine [cytosol] + H+ [cytosol]
   Rhea 29975, 29976; MetaNetX MNXR97209

55. Ethanesulfonate transport via ABC system (periplasm)
   ATP [cytosol] + Ethanesulfonate [periplasm] + H2O [cytosol] → ADP [cytosol] + Ethanesulfonate [cytosol] + H+ [cytosol] + Phosphate [cytosol]
   Genes: NCJNGA_00495 or NCJNGA_00830 or (NCJNGA_00495 and NCJNGA_00519) or (NCJNGA_01327 and NCJNGA_02803) or (NCJNGA_00495 and NCJNGA_00519 and NCJNGA_00520) or (NCJNGA_00519 and NCJNGA_00520 and NCJNGA_00523) or (NCJNGA_00519 and NCJNGA_00520 and NCJNGA_00612) or (NCJNGA_02797 and NCJNGA_02798 and NCJNGA_02799)
   MetaNetX MNXR97977

56. Ethanol reversible transport via diffusion (periplasm)
   Ethanol [periplasm] ⇌ Ethanol [cytosol]
   Genes: none (spontaneous)
   Rhea 35267, 35268; MetaNetX MNXR97980

57. Fatty-acid--CoA ligase (isobutanoate transport via vectoral Co-A coupling)
   ATP [cytosol] + CoA [cytosol] + H+ [periplasm] + Isobutyrate [periplasm] → AMP [cytosol] + H+ [cytosol] + Isobutyryl-CoA [cytosol] + Diphosphate [cytosol]
   Genes: NCJNGA_02995
   MetaNetX MNXR99199

58. Fatty-acid--CoA ligase (butanoate transport via vectoral Co-A coupling)
   ATP [cytosol] + Butyrate (n-C4:0) [periplasm] + CoA [cytosol] + H+ [periplasm] → AMP [cytosol] + Butanoyl-CoA [cytosol] + H+ [cytosol] + Diphosphate [cytosol]
   Genes: NCJNGA_02995
   MetaNetX MNXR99201

59. Fatty-acid--CoA ligase (isovalerate transport via vectoral Co-A coupling)
   3-Methylbutanoic acid [periplasm] + ATP [cytosol] + CoA [cytosol] + H+ [periplasm] → AMP [cytosol] + H+ [cytosol] + Isovaleryl-CoA [cytosol] + Diphosphate [cytosol]
   Genes: NCJNGA_02995
   MetaNetX MNXR99202

60. Fatty-acid--CoA ligase (pentanoate / valerate transport via vectoral Co-A coupling)
   ATP [cytosol] + CoA [cytosol] + H+ [periplasm] + Pentanoate [periplasm] → AMP [cytosol] + H+ [cytosol] + Diphosphate [cytosol] + Pentanoyl-CoA [cytosol]
   Genes: NCJNGA_02995 or NCJNGA_04301
   MetaNetX MNXR99203

61. Iron (III) transport via ABC system (GTP) (periplasm)
   Iron (Fe3+) [periplasm] + GTP [cytosol] + H2O [cytosol] → Iron (Fe3+) [cytosol] + GDP [cytosol] + H+ [cytosol] + Phosphate [cytosol]
   Genes: NCJNGA_01964
   MetaNetX MNXR99513

62. Enterochelin transport2 via ABC system periplasm
   ATP [cytosol] + Enterochelin [cytosol] + H2O [cytosol] → ADP [cytosol] + Enterochelin [periplasm] + H+ [cytosol] + Phosphate [cytosol]
   Genes: NCJNGA_03208 or NCJNGA_03209
   MetaNetX MNXR99542

63. Enterochelin transport (secretion)
   Enterochelin [cytosol] + H+ [periplasm] → Enterochelin [periplasm] + H+ [cytosol]
   Genes: NCJNGA_03537 or NCJNGA_04918
   Rhea 29435, 29436; MetaNetX MNXR99550

64. Formamide transport
   Formamide [cytosol] ⇌ Formamide [periplasm]
   MetaNetX MNXR99611

65. Sn-glycerol-3-phosphocholine transport via ABC system (periplasm)
   ATP [cytosol] + Sn-Glycero-3-phosphocholine [periplasm] + H2O [cytosol] → ADP [cytosol] + Sn-Glycero-3-phosphocholine [cytosol] + H+ [cytosol] + Phosphate [cytosol]
   Genes: NCJNGA_02012 and NCJNGA_02013 and NCJNGA_02014 and NCJNGA_02015
   MetaNetX MNXR99873

66. Sn-glycerol-3-phosphoethanolamine transport via ABC system (periplasm)
   ATP [cytosol] + Sn-Glycero-3-phosphoethanolamine [periplasm] + H2O [cytosol] → ADP [cytosol] + Sn-Glycero-3-phosphoethanolamine [cytosol] + H+ [cytosol] + Phosphate [cytosol]
   Genes: NCJNGA_02012 and NCJNGA_02013 and NCJNGA_02014 and NCJNGA_02015
   MetaNetX MNXR99883

67. Sn-glycerol-3-phosphoglycerol transport via ABC system (periplasm)
   ATP [cytosol] + Glycerophosphoglycerol [periplasm] + H2O [cytosol] → ADP [cytosol] + Glycerophosphoglycerol [cytosol] + H+ [cytosol] + Phosphate [cytosol]
   Genes: NCJNGA_02012 and NCJNGA_02013 and NCJNGA_02014 and NCJNGA_02015
   MetaNetX MNXR99885

68. Sn-glycerol-3-phosphoethanolamine transport via ABC system (periplasm)
   ATP [cytosol] + Sn-Glycero-3-phospho-1-inositol [periplasm] + H2O [cytosol] → ADP [cytosol] + Sn-Glycero-3-phospho-1-inositol [cytosol] + H+ [cytosol] + Phosphate [cytosol]
   Genes: NCJNGA_02012 and NCJNGA_02013 and NCJNGA_02014 and NCJNGA_02015
   MetaNetX MNXR99887

69. Sn-glycerol-3-phosphoserine transport via ABC system (periplasm)
   ATP [cytosol] + Glycerophosphoserine [periplasm] + H2O [cytosol] → ADP [cytosol] + Glycerophosphoserine [cytosol] + H+ [cytosol] + Phosphate [cytosol]
   Genes: NCJNGA_02012 and NCJNGA_02013 and NCJNGA_02014 and NCJNGA_02015
   MetaNetX MNXR99892

70. L-galactonate transport via proton symport (periplasm)
   L-Galactonate [periplasm] + H+ [periplasm] → L-Galactonate [cytosol] + H+ [cytosol]
   Genes: NCJNGA_01918
   Rhea 28823, 28824; MetaNetX MNXR99958

71. D-galacturonate transport via proton symport, reversible (periplasm)
   D-Galacturonate [periplasm] + H+ [periplasm] → D-Galacturonate [cytosol] + H+ [cytosol]
   Genes: NCJNGA_03919 or (NCJNGA_04615 and NCJNGA_04616 and NCJNGA_04617)
   MetaNetX MNXR100020

72. D-galactose transport via ABC system (periplasm), EC 3.6.3.17
   ATP [cytosol] + D-Galactose [periplasm] + H2O [cytosol] → ADP [cytosol] + D-Galactose [cytosol] + H+ [cytosol] + Phosphate [cytosol]
   Genes: NCJNGA_03741 or (NCJNGA_02071 and NCJNGA_04569) or (NCJNGA_02071 and NCJNGA_04570) or (NCJNGA_03741 and NCJNGA_04570) or (NCJNGA_02071 and NCJNGA_04569 and NCJNGA_04570)
   MetaNetX MNXR100023

73. GAproton symport transport
   Gallic acid [periplasm] + H+ [periplasm] → Gallic acid [cytosol] + H+ [cytosol]
   Rhea 36471, 36472; MetaNetX MNXR100049

74. D-glucuronate transport via proton symport, reversible (periplasm)
   D-Glucuronate [periplasm] + H+ [periplasm] → D-Glucuronate [cytosol] + H+ [cytosol]
   Genes: NCJNGA_03919 or (NCJNGA_04615 and NCJNGA_04616 and NCJNGA_04617)
   Rhea 28955, 28956; MetaNetX MNXR100234

75. D-glucose transport via ABC system (periplasm), EC 3.6.3.17
   ATP [cytosol] + D-Glucose [periplasm] + H2O [cytosol] → ADP [cytosol] + D-Glucose [cytosol] + H+ [cytosol] + Phosphate [cytosol]
   Genes: NCJNGA_03741 or (NCJNGA_03741 and NCJNGA_04570) or (NCJNGA_05181 and NCJNGA_05182 and NCJNGA_05183 and NCJNGA_05184)
   MetaNetX MNXR100236

76. D-glucose transport via PEP:Pyr PTS (periplasm)
   D-Glucose [periplasm] + Phosphoenolpyruvate [cytosol] → D-Glucose 6-phosphate [cytosol] + Pyruvate [cytosol]
   Genes: NCJNGA_00011 or NCJNGA_00014 or (NCJNGA_00011 and NCJNGA_00014)
   MetaNetX MNXR100237

77. L-glutamine transport via ABC system (periplasm), EC 3.6.3.21
   ATP [cytosol] + L-Glutamine [periplasm] + H2O [cytosol] → ADP [cytosol] + L-Glutamine [cytosol] + H+ [cytosol] + Phosphate [cytosol]
   Genes: (NCJNGA_00841 and NCJNGA_02911) or (NCJNGA_01359 and NCJNGA_04179) or (NCJNGA_04178 and NCJNGA_05122)
   Rhea 29895, 29896; MetaNetX MNXR100258

78. 4-aminobutyrate/glutamate antiport (periplasm)
   4-Aminobutanoate [cytosol] + L-Glutamate [periplasm] ⇌ 4-Aminobutanoate [periplasm] + L-Glutamate [cytosol]
   Rhea 28919, 28920; MetaNetX MNXR100276

79. L-glutamate transport via ABC system (periplasm), EC 3.6.3.21
   ATP [cytosol] + L-Glutamate [periplasm] + H2O [cytosol] → ADP [cytosol] + L-Glutamate [cytosol] + H+ [cytosol] + Phosphate [cytosol]
   Genes: (NCJNGA_01360 and NCJNGA_04176) or (NCJNGA_02371 and NCJNGA_04814 and NCJNGA_04816) or (NCJNGA_02371 and NCJNGA_04815 and NCJNGA_04816) or (NCJNGA_02371 and NCJNGA_04814 and NCJNGA_04815 and NCJNGA_04816)
   Rhea 29035, 29036; MetaNetX MNXR100299

80. L-glutamate transport via proton symport, reversible (periplasm)
   L-Glutamate [periplasm] + H+ [periplasm] → L-Glutamate [cytosol] + H+ [cytosol]
   Genes: NCJNGA_03506 and NCJNGA_03507
   MetaNetX MNXR100300

81. Na+/glutamate symport (periplasm)
   L-Glutamate [periplasm] + Sodium [periplasm] → L-Glutamate [cytosol] + Sodium [cytosol]
   Genes: NCJNGA_00611 or (NCJNGA_03506 and NCJNGA_03507)
   Rhea 29031, 29032; MetaNetX MNXR100285

82. Sn-Glycerol 2-phosphate transport via ABC system (periplasm)
   ATP [cytosol] + Glycerol 2-phosphate [periplasm] + H2O [cytosol] → ADP [cytosol] + Glycerol 2-phosphate [cytosol] + H+ [cytosol] + Phosphate [cytosol]
   Genes: NCJNGA_02012 and NCJNGA_02013 and NCJNGA_02014 and NCJNGA_02015
   Rhea 34759, 34760; MetaNetX MNXR100318

83. Sn-Glycerol 3-phosphate transport via ABC system (periplasm), EC 3.6.3.20
   ATP [cytosol] + Glycerol 3-phosphate [periplasm] + H2O [cytosol] → ADP [cytosol] + Glycerol 3-phosphate [cytosol] + H+ [cytosol] + Phosphate [cytosol]
   Genes: NCJNGA_02012 and NCJNGA_02013 and NCJNGA_02014 and NCJNGA_02015
   Rhea 21668, 21669; MetaNetX MNXR100320

84. Glycerol transport via channel (periplasm)
   Glycerol [cytosol] ⇌ Glycerol [periplasm]
   Genes: none (spontaneous)
   Rhea 29675, 29676; MetaNetX MNXR100343

85. H2O transport via diffusion (periplasm)
   H2O [periplasm] ⇌ H2O [cytosol]
   Genes: NCJNGA_00967 (can also be spontaneous)
   Rhea 29667, 29668; MetaNetX MNXR98641

86. Hydrogen transport diffusion (periplasm)
   Hydrogen [periplasm] ⇌ Hydrogen [cytosol]
   Genes: none (spontaneous)
   MetaNetX MNXR100495

87. S 3 Hydroxyacetylthio acid transport diffusion C40   periplasm
   3 Hydroxy 4 acetylthiobutanoic acid [periplasm] ⇌ 3 Hydroxy 4 acetylthiobutanoic acid [cytosol]

88. Mercury  Hg2  transport via diffusion  periplasm to cytoplasm
   Mercury charged 2 [periplasm] → Mercury charged 2 [cytosol]

89. H+/K+ gastric/non-gastric P-ATPase and ABC ATPase (periplasm), EC 3.6.3.10, 3.6.3.12
   ATP [cytosol] + H2O [cytosol] + Potassium [periplasm] → ADP [cytosol] + H+ [periplasm] + Potassium [cytosol] + Phosphate [cytosol]
   Genes: NCJNGA_01978
   Rhea 16777, 16778; MetaNetX MNXR100657

90. L-homoserineserine efflux via proton symport
   H+ [periplasm] + L-Homoserine [cytosol] → H+ [cytosol] + L-Homoserine [periplasm]
   Genes: NCJNGA_00885 or NCJNGA_03548
   Rhea 29003, 29004; MetaNetX MNXR100676

91. Citrate transport via sodium symport  periplasm
   Isocitrate [periplasm] + Sodium [periplasm] → Isocitrate [cytosol] + Sodium [cytosol]
   Genes: NCJNGA_04336 and NCJNGA_04337 and NCJNGA_04338

92. Isocitrate transport periplasm
   Isocitrate [periplasm] → Isocitrate [cytosol]
   Genes: NCJNGA_04336 and NCJNGA_04337 and NCJNGA_04338
   MetaNetX MNXR100788

93. L-isoleucine transport via ABC system (periplasm)
   ATP [cytosol] + H2O [cytosol] + L-Isoleucine [periplasm] → ADP [cytosol] + H+ [cytosol] + L-Isoleucine [cytosol] + Phosphate [cytosol]
   Genes: (NCJNGA_01360 and NCJNGA_04176) or (NCJNGA_01543 and NCJNGA_02733 and NCJNGA_03677) or (NCJNGA_01543 and NCJNGA_02733 and NCJNGA_03677 and NCJNGA_03679) or (NCJNGA_01543 and NCJNGA_02951 and NCJNGA_03677 and NCJNGA_03679 and NCJNGA_04211) or (NCJNGA_01545 and NCJNGA_02448 and NCJNGA_03676 and NCJNGA_03677 and NCJNGA_04212) or (NCJNGA_02951 and NCJNGA_03676 and NCJNGA_03677 and NCJNGA_03678 and NCJNGA_03679) or (NCJNGA_02951 and NCJNGA_03676 and NCJNGA_03677 and NCJNGA_03679 and NCJNGA_04211) or (NCJNGA_02951 and NCJNGA_03676 and NCJNGA_03678 and NCJNGA_03679 and NCJNGA_04719)
   Rhea 29819, 29820; MetaNetX MNXR100821

94. Indole transport via proton symport, irreversible (periplasm)
   H+ [periplasm] + Indole [periplasm] → H+ [cytosol] + Indole [cytosol]
   Genes: NCJNGA_04186 or (NCJNGA_03797 and NCJNGA_04186) or (NCJNGA_04186 and NCJNGA_04187) or (NCJNGA_03797 and NCJNGA_04186 and NCJNGA_04187)
   Rhea 29227, 29228; MetaNetX MNXR100835

95. Inosine transport out via proton antiport (perisplasm)
   H+ [periplasm] + Inosine [cytosol] → H+ [cytosol] + Inosine [periplasm]
   Genes: NCJNGA_04319

96. Isethionate transport via ABC system (periplasm)
   ATP [cytosol] + H2O [cytosol] + Isethionic acid [periplasm] → ADP [cytosol] + H+ [cytosol] + Isethionic acid [cytosol] + Phosphate [cytosol]
   Genes: NCJNGA_00495 or NCJNGA_00830 or (NCJNGA_00495 and NCJNGA_00519) or (NCJNGA_01324 and NCJNGA_02798) or (NCJNGA_01327 and NCJNGA_02803) or (NCJNGA_02798 and NCJNGA_02799) or (NCJNGA_00495 and NCJNGA_00519 and NCJNGA_00520) or (NCJNGA_00519 and NCJNGA_00520 and NCJNGA_00523) or (NCJNGA_00519 and NCJNGA_00520 and NCJNGA_00612) or (NCJNGA_01324 and NCJNGA_02798 and NCJNGA_02799) or (NCJNGA_02797 and NCJNGA_02798 and NCJNGA_02799)
   MetaNetX MNXR100880

97. KDO(2)-lipid IV A transport via ABC system (periplasm)
   ATP [cytosol] + H2O [cytosol] + KDO(2)-lipid IV(A) [cytosol] → ADP [cytosol] + H+ [cytosol] + KDO(2)-lipid IV(A) [periplasm] + Phosphate [cytosol]
   Genes: NCJNGA_01567 or NCJNGA_02406
   Rhea 35247, 35248; MetaNetX MNXR100899

98. Lactose transport via proton aniport (periplasm)
   H+ [periplasm] + Lactose [cytosol] → H+ [cytosol] + Lactose [periplasm]
   Genes: NCJNGA_00512 or NCJNGA_02145
   Rhea 28863, 28864; MetaNetX MNXR101026

99. L-cysteate transport via ABC system (periplasm)
   L-Cysteate [periplasm] + ATP [cytosol] + H2O [cytosol] → L-Cysteate [cytosol] + ADP [cytosol] + H+ [cytosol] + Phosphate [cytosol]
   Genes: NCJNGA_00830 or (NCJNGA_01327 and NCJNGA_02803)
   MetaNetX MNXR101033

100. Maltohexaose transport via ABC system (periplasm)
   ATP [cytosol] + H2O [cytosol] + Maltohexaose [periplasm] → ADP [cytosol] + H+ [cytosol] + Maltohexaose [cytosol] + Phosphate [cytosol]
   Genes: NCJNGA_01073
   MetaNetX MNXR101353

101. Methanol reversible transport via diffusion (periplasm)
   Methanol [periplasm] ⇌ Methanol [cytosol]
   Genes: none (spontaneous)
   Rhea 34871, 34872; MetaNetX MNXR101464

102. D-methionine transport via ABC system (periplasm)
   ATP [cytosol] + H2O [cytosol] + D-Methionine [periplasm] → ADP [cytosol] + H+ [cytosol] + D-Methionine [cytosol] + Phosphate [cytosol]
   Genes: NCJNGA_00499 or NCJNGA_03084 or (NCJNGA_00492 and NCJNGA_00499) or (NCJNGA_00199 and NCJNGA_00200 and NCJNGA_00201)
   Rhea 29767, 29768; MetaNetX MNXR101472

103. Magnesium transport in via proton symport (periplasm)
   H+ [periplasm] + Magnesium [periplasm] → H+ [cytosol] + Magnesium [cytosol]
   Genes: NCJNGA_00036
   MetaNetX MNXR101553

104. Manganese (Mn+2) transport in via proton symport (periplasm)
   H+ [periplasm] + Manganese [periplasm] → H+ [cytosol] + Manganese [cytosol]
   Genes: NCJNGA_03703
   Rhea 29007, 29008; MetaNetX MNXR101681

105. Methanesulfonate transport via ABC system (periplasm)
   ATP [cytosol] + H2O [cytosol] + Methanesulfonate [periplasm] → ADP [cytosol] + H+ [cytosol] + Methanesulfonate [cytosol] + Phosphate [cytosol]
   Genes: NCJNGA_00495 or NCJNGA_00830 or (NCJNGA_00495 and NCJNGA_00519) or (NCJNGA_01327 and NCJNGA_02803) or (NCJNGA_00495 and NCJNGA_00519 and NCJNGA_00520) or (NCJNGA_00519 and NCJNGA_00520 and NCJNGA_00523) or (NCJNGA_00519 and NCJNGA_00520 and NCJNGA_00612) or (NCJNGA_02797 and NCJNGA_02798 and NCJNGA_02799)
   MetaNetX MNXR101741

106. Passive diffusion
   M-Xylene [periplasm] ⇌ M-Xylene [cytosol]
   MetaNetX MNXR101794

107. Nickel transport out via antiport (periplasm)
   H+ [periplasm] + Potassium [periplasm] + Nickel [cytosol] → H+ [cytosol] + Potassium [cytosol] + Nickel [periplasm]
   Genes: NCJNGA_00936 or (NCJNGA_00935 and NCJNGA_03110)
   MetaNetX MNXR101957

108. Nitrate transport via ABC system (periplasm), EC 3.6.3.26
   ATP [cytosol] + H2O [cytosol] + Nitrate [periplasm] → ADP [cytosol] + H+ [cytosol] + Nitrate [cytosol] + Phosphate [cytosol]
   Genes: (NCJNGA_00829 and NCJNGA_02072) or (NCJNGA_02073 and NCJNGA_02074 and NCJNGA_05157) or (NCJNGA_02073 and NCJNGA_05157 and NCJNGA_05159) or (NCJNGA_02074 and NCJNGA_05157 and NCJNGA_05158) or (NCJNGA_05157 and NCJNGA_05158 and NCJNGA_05159) or (NCJNGA_02072 and NCJNGA_02073 and NCJNGA_02074 and NCJNGA_05157) or (NCJNGA_02072 and NCJNGA_02073 and NCJNGA_05157 and NCJNGA_05159) or (NCJNGA_02072 and NCJNGA_02074 and NCJNGA_05157 and NCJNGA_05158) or (NCJNGA_02072 and NCJNGA_05157 and NCJNGA_05158 and NCJNGA_05159)
   Rhea 13181, 13182; MetaNetX MNXR101991

109. Nitrate transport in via proton symport (periplasm)
   H+ [periplasm] + Nitrate [periplasm] → H+ [cytosol] + Nitrate [cytosol]
   Genes: NCJNGA_05155
   MetaNetX MNXR101993

110. Oxalate:Formate antiporter (periplasm)
   Formate [cytosol] + Oxalate [periplasm] ⇌ Formate [periplasm] + Oxalate [cytosol]
   Genes: NCJNGA_04618
   MetaNetX MNXR102242

Subsystem: Transport, Inner Membrane